Galactose metabolism in Escherichia coli 2872000
Subsystem of AGORA2 Escherichia coli 2872000, a genome-scale metabolic model of Escherichia coli 2872000, version 2.01. It holds 13 reactions and 22 genes.

1. galactose-6-phosphate isomerase (GAL6PI), EC 5.3.1.26
   6-Phospho-D-galactose <-> D-Tagatose 6-phosphate  (cytosol)
   Genes: EC2872000_RS00255 or WP_000151734.1

2. galactonate dehydratase (GALCTND), EC 4.2.1.6
   D-Galactonate -> 2-Dehydro-3-deoxy-D-galactonate + H2O  (cytosol)
   Genes: EC2872000_RS21575 or EC2872000_RS21575

3. 2-dehydro-3-deoxygalactonokinase (DDGALK), EC 2.7.1.58
   2-Dehydro-3-deoxy-D-galactonate + ATP -> 2-Dehydro-3-deoxy-D-galactonate 6-phosphate + ADP + H+  (cytosol)
   Genes: WP_000127091.1 or EC2872000_RS21585

4. 2-dehydro-3-deoxy-6-phosphogalactonate aldolase (DDPGALA), EC 4.1.2.21
   2-Dehydro-3-deoxy-D-galactonate 6-phosphate <-> Glyceraldehyde 3-phosphate + Pyruvate  (cytosol)
   Genes: EC2872000_RS21580 or EC2872000_RS18305

5. Tagatose-bisphosphate aldolase (TGBPA), EC 4.1.2.40
   D-Tagatose 1,6-biphosphate <-> Dihydroxyacetone phosphate + Glyceraldehyde 3-phosphate  (cytosol)
   Genes: EC2872000_RS18710

6. 3-Ketolactose galactohydrolase (KLGH)
   3-Ketolactose + H2O <-> 3-Keto-beta-D-galactose + beta D-glucose  (cytosol)
   Genes: WP_001704830.1 or EC2872000_RS01965

7. b-galactosidase (LACZ), EC 3.2.1.23
   H2O + Lactose -> D-Galactose + D-glucose  (cytosol)
   Genes: (WP_001704830.1 or EC2872000_RS01965) or (EC2872000_RS01965 or WP_001704830.1)

8. Galactokinase (GALK), EC 2.7.1.6
   ATP + D-Galactose -> ADP + D-galactopyranose 1-phosphate + H+  (cytosol)
   Genes: EC2872000_RS04260 or WP_001396956.1

9. Galactose-1-Phosphate Uridylyltransferase (GALT), EC 2.7.7.10, 2.7.7.64
   D-galactopyranose 1-phosphate + H+ + UTP <-> Diphosphate + UDP-D-galactose(2-)  (cytosol)
   Genes: WP_000191497.1 or EC2872000_RS04265

10. UDPglucose 4-Epimerase (UDPG4E), EC 5.1.3.2
   UDPglucose <-> UDP-D-galactose(2-)  (cytosol)
   Genes: EC2872000_RS04270 or EC2872000_RS11860 or WP_001265438.1

11. UDPglucose-Hexose-1-Phosphate Uridylyltransferase (UGLT), EC 2.7.7.12
   D-galactopyranose 1-phosphate + UDPglucose <-> D-Glucose 1-phosphate + UDP-D-galactose(2-)  (cytosol)

12. UTP-Glucose-1-Phosphate Uridylyltransferase (GALU), EC 2.7.7.9
   D-Glucose 1-phosphate + H+ + UTP <-> Diphosphate + UDPglucose  (cytosol)
   Genes: EC2872000_RS11890 or WP_000183060.1 or WP_000718995.1 or EC2872000_RS07585

13. 1,4-Lactone hydroxyacylhydrolase (LHAH)
   1,4-Lactone + H2O <-> 4-Hydroxyacid + H+  (cytosol)
   Genes: WP_001409172.1

Genes: WP_000127091.1, EC2872000_RS21585, EC2872000_RS21580, EC2872000_RS18305, EC2872000_RS00255, WP_000151734.1, EC2872000_RS21575, EC2872000_RS04260, WP_001396956.1, WP_000191497.1, EC2872000_RS04265, EC2872000_RS11890, WP_000183060.1, WP_000718995.1, EC2872000_RS07585, WP_001704830.1, EC2872000_RS01965, WP_001409172.1, EC2872000_RS18710, EC2872000_RS04270, EC2872000_RS11860, WP_001265438.1